Exchange and demand reactions in an organism or community that the file does not name
Subsystem of S59_minglc_871_04-11-2021 (andreas-wagner-uzh/community-assembly-2022), a genome-scale metabolic model of an organism or community that the file does not name. It holds 314 reactions.

Boundary reactions, extracellular space, leaves the system: g3ps; Glucuronate; kdo2-lipid iva; D-Lactate; progly; 3'-CMP; octanoate; Succinate; Pyruvate; Acetaldehyde; malttr; hacolipa; acolipa; glyc3p; ttdca; din; udpacgal; gtp; for; chol; 3amp; glcr; no; 3gmp; gal; idon-L; fald; 3ump; tyr-L; trp-L; D-Malate; acmum; tyrp; tre; adn; cit; csn; fuc-L; arab-L; pppn; ins; udpgal; g3pi; galctn-L; dca; tma; butso3; so2; ddca; cgly; LalaDgluMdapDala; manglyc; adocbl; malthx; ala-L; gly; gthrd; fecrm; xyl-D; fe3; maltpt; no3; so3; cys-D; melib; lipa_cold; skm; feenter; asn-L; cytd; xylu-L; fe3dhbzs; feoxam; udpg; oxam; ptrc; thm; dgmp; ac; peamn; duri; cpgn; 4hba; acac; cys-L; uacgam; gmp; glyc; 3hcinnm; gam6p; his-L; eca4colipa; h2o2; etoh; gua; ade; ump; 23cump; sulfac; rib-D; acgam; 12ppd-R; nac; xmp; 12ppd-S; cbl1; 3hpppn; colipa; 4-hydroxy-5-methyl-3(2H)-furanone; gam; cpgn-un; metsox-S-L; dump; ser-D; cu; 2,5-Diaminopentanoate; tmao; thrp; halipa; fruur; gln-L; glyb; no2; 23cgmp; pro-L; acnam; hdca; n2o; lys-L; akg; hxan; frulys; ile-L; uri; mso3; pacald; lipa; lac-L; man6p; 23dappa; 26dap-M; glyald; taur; 23ccmp; enlipa; pnto-R; dimp; fe3hox; dtmp; glyc2p.

Boundary reactions, extracellular space, leaves the system: gdp; psclys; 2ddglcn; dms; nmn; ppt; mnl; Sorbitol; 5dglcn; alltn; acser; 34dhpac; hxa; tym; tartr-L; inost; g3pg; 14glucan; alaala; but; cmp; ppa; enter; ser-L; f6p; galct-D; anhgm; xtsn; etha; aacald; asp-L; ura; dAMP; fe3dcit; 4abut; metsox-R-L; rmn; 15dap; xan; dopa; glyclt; 23camp; fru; ocdcea; ocdca; galur; pser-L; dcyt; thr-L; hdcea; malt; fe3hox-un; tcynt; gal1p; hom-L; met-D; indole; r5p; g1p; dha; thym; g3pc; sucr; ttdcea; dgsn; lyx-L; acgam1p; orot; galctn-D; cyan; met-L; ppal; cynt; thymd; dad-2; isetac; Fumarate; tsul; leu-L; ethso3; h2s; LalaDgluMdap; gal-bD; ascb-L; pheme; imp; val-L; gsn; ala-B; glu-L; arg-L; dmso; all-D; amp; minohp; urea; acmana; arbtn; arbtn; g3pe; h2; dcmp; fecrm-un; Glycerate; 5'-deoxyribose; acgal; feoxam-un; galt; maltttr; lcts; agm; ala-D; glcn; mmet; spmd; glcur1p; udpglcur; g6p; acgal1p; phe-L; man; mal-L; 4hoxpacd; 3-Hydroxypropanoate; C01013; 5-Methylthio-D-ribose; C03089; L-alanine-D-glutamate; L-alanine-L-glutamate; Arbutin; C06186; Aerobactin; Biotin; C00120; N,N'-diacetylchitobiose; C01674; Core oligosaccharide lipid A diphosphate; fe3hox-un; feoxam-un; L-Galactonate; C15930; Lipoate; C00725; Methanol; C00132; metsox_S__L_e; L-Methionine Sulfoxide; Pyridoxamine; C00534; Pyridoxal; C00250; Pyridoxine; C00314; Quinate; C00296; D-tartrate; C02107.

Boundary reactions, extracellular space, both ways: mg2; o2; cu2; so4; glc-D; pi; h2o; ca2; co2; mobd; Chloride; fe2; mn2; ni2; zn2; cobalt2; k; h; nh4; Chloride; C00698.

Boundary reactions, cytosol, leaves the system: amob.